One subsystem of Shewanella_sp_A9_bc55_testmultiplegenomes (TheMEMOLab/SalmonMicrobialGenomeAtlas_SMGA), a genome-scale metabolic model of an organism or community that the file does not name: 8 reactions and 4 genes.

1. 4-amino-2-methyl-5-phosphomethylpyrimidine synthetase
   5-amino-1-(5-phospho-D-ribosyl)imidazole + Water + Nicotinamide adenine dinucleotide => 4-Amino-2-methyl-5-phosphomethylpyrimidine + 2 Formate + 3 proton + Nicotinamide adenine dinucleotide - reduced  (cytosol)
   Genes: Shewanella_sp._A9_bc55__testmultiplegenomes.RAST.CDS.869 or Shewanella_sp._A9_bc55__testmultiplegenomes.RAST.CDS.868

2. phosphomethylpyrimidine kinase, EC 2.7.4.7
   4-Amino-2-methyl-5-phosphomethylpyrimidine + ATP => 2-Methyl-4-amino-5-hydroxymethylpyrimidine diphosphate + ADP  (cytosol)
   Genes: Shewanella_sp._A9_bc55__testmultiplegenomes.RAST.CDS.867

3. thiamine-phosphate diphosphorylase, EC 2.5.1.3
   2-Methyl-4-amino-5-hydroxymethylpyrimidine diphosphate + 4-Methyl-5-(2-phosphoethyl)-thiazole + proton => Diphosphate + Thiamin monophosphate  (cytosol)
   Genes: Shewanella_sp._A9_bc55__testmultiplegenomes.RAST.CDS.867

4. thiamine-phosphate kinase, EC 2.7.4.16
   ATP + Thiamin monophosphate => ADP + Thiamine diphosphate  (cytosol)
   Genes: Shewanella_sp._A9_bc55__testmultiplegenomes.RAST.CDS.4342

5. 4-amino-2-methyl-5-phosphomethylpyrimidine synthetase
   5-amino-1-(5-phospho-D-ribosyl)imidazole + S-Adenosyl-L-methionine => 4-Amino-2-methyl-5-phosphomethylpyrimidine + carbon monoxide + 5-Deoxyadenosine + Formate + 2 proton + L-methionine  (cytosol)
   Genes: Shewanella_sp._A9_bc55__testmultiplegenomes.RAST.CDS.869 or Shewanella_sp._A9_bc55__testmultiplegenomes.RAST.CDS.868

6. RXN-13329.c
   glyoxylate + Ammonium => Water + Iminoglycine  (cytosol)

7. hydroxymethylpyrimidine kinase (ATP), EC 2.7.1.49
   4-Amino-5-hydroxymethyl-2-methylpyrimidine + ATP => 4-Amino-2-methyl-5-phosphomethylpyrimidine + ADP + proton  (cytosol)
   Genes: Shewanella_sp._A9_bc55__testmultiplegenomes.RAST.CDS.867

8. thiamine kinase, EC 2.7.1.89
   ATP + Thiamin => ADP + proton + Thiamin monophosphate  (cytosol)

Genes: Shewanella_sp._A9_bc55__testmultiplegenomes.RAST.CDS.869, Shewanella_sp._A9_bc55__testmultiplegenomes.RAST.CDS.868, Shewanella_sp._A9_bc55__testmultiplegenomes.RAST.CDS.867, Shewanella_sp._A9_bc55__testmultiplegenomes.RAST.CDS.4342

Subsystem: Thiamine metabolism